Glycine and Serine Metabolism in an organism or community that the file does not name
Subsystem of E_coli_K12_iJO1366 (ankueken/SCC), a genome-scale metabolic model of an organism or community that the file does not name. It holds 40 reactions and 14 genes.

1. D-serine dehydrogenase_k1 (DSERDHr_k1)
   NADP+ [cytosol] + D-Serine [cytosol] + Enzyme_GPR_996 => Enzyme_GPR_996_complex
   Genes: b1539

2. D-serine dehydrogenase_k1 (DSERDHr_k1_rev)
   Enzyme_GPR_996_complex => NADP+ [cytosol] + D-Serine [cytosol] + Enzyme_GPR_996
   Genes: b1539

3. D-serine dehydrogenase_k2 (DSERDHr_k2_rev)
   2-Aminomalonate semialdehyde [cytosol] + H+ [cytosol] + NADPH [cytosol] + Enzyme_GPR_996 => Enzyme_GPR_996_complex
   Genes: b1539

4. D-serine dehydrogenase_k2 (DSERDHr_k2)
   Enzyme_GPR_996_complex => 2-Aminomalonate semialdehyde [cytosol] + H+ [cytosol] + NADPH [cytosol] + Enzyme_GPR_996
   Genes: b1539

5. L-serine dehydrogenase_k2 (LSERDHr_k2_rev), EC 1.1.1.276
   2-Aminomalonate semialdehyde [cytosol] + H+ [cytosol] + NADPH [cytosol] + Enzyme_GPR_996 => Enzyme_GPR_996_complex
   Genes: b1539

6. L-serine dehydrogenase_k1 (LSERDHr_k1_rev), EC 1.1.1.276
   Enzyme_GPR_996_complex => NADP+ [cytosol] + L-Serine [cytosol] + Enzyme_GPR_996
   Genes: b1539

7. L-serine dehydrogenase_k1 (LSERDHr_k1), EC 1.1.1.276
   NADP+ [cytosol] + L-Serine [cytosol] + Enzyme_GPR_996 => Enzyme_GPR_996_complex
   Genes: b1539

8. L-serine dehydrogenase_k2 (LSERDHr_k2), EC 1.1.1.276
   Enzyme_GPR_996_complex => 2-Aminomalonate semialdehyde [cytosol] + H+ [cytosol] + NADPH [cytosol] + Enzyme_GPR_996
   Genes: b1539

9. glycine hydroxymethyltransferase, reversible_k1 (GHMT2r_k1), EC 2.1.2.1
   L-Serine [cytosol] + 5,6,7,8-Tetrahydrofolate [cytosol] + Enzyme_GPR_1106 => Enzyme_GPR_1106_complex
   Genes: b2551

10. glycine hydroxymethyltransferase, reversible_k1 (GHMT2r_k1_rev), EC 2.1.2.1
   Enzyme_GPR_1106_complex => L-Serine [cytosol] + 5,6,7,8-Tetrahydrofolate [cytosol] + Enzyme_GPR_1106
   Genes: b2551

11. glycine hydroxymethyltransferase, reversible_k2 (GHMT2r_k2_rev), EC 2.1.2.1
   Glycine [cytosol] + H2O [cytosol] + 5,10-Methylenetetrahydrofolate [cytosol] + Enzyme_GPR_1106 => Enzyme_GPR_1106_complex
   Genes: b2551

12. glycine hydroxymethyltransferase, reversible_k2 (GHMT2r_k2), EC 2.1.2.1
   Enzyme_GPR_1106_complex => Glycine [cytosol] + H2O [cytosol] + 5,10-Methylenetetrahydrofolate [cytosol] + Enzyme_GPR_1106
   Genes: b2551

13. glycine C-acetyltransferase_k1 (GLYAT_k1), EC 2.3.1.29
   Acetyl-CoA [cytosol] + Glycine [cytosol] + Enzyme_GPR_1224 => Enzyme_GPR_1224_complex
   Genes: b3617

14. glycine C-acetyltransferase_k1 (GLYAT_k1_rev), EC 2.3.1.29
   Enzyme_GPR_1224_complex => Acetyl-CoA [cytosol] + Glycine [cytosol] + Enzyme_GPR_1224
   Genes: b3617

15. glycine C-acetyltransferase_k2 (GLYAT_k2_rev), EC 2.3.1.29
   L-2-Amino-3-oxobutanoate [cytosol] + CoA [cytosol] + Enzyme_GPR_1224 => Enzyme_GPR_1224_complex
   Genes: b3617

16. glycine C-acetyltransferase_k2 (GLYAT_k2), EC 2.3.1.29
   Enzyme_GPR_1224_complex => L-2-Amino-3-oxobutanoate [cytosol] + CoA [cytosol] + Enzyme_GPR_1224
   Genes: b3617

17. L-serine deaminase_k1 (SERD_L_k1), EC 4.3.1.17
   L-Serine [cytosol] + Enzyme_GPR_342 => Enzyme_GPR_342_complex
   Genes: b4471 or b1814 or b2797 or b3708

18. L-serine deaminase_k1 (SERD_L_k1_rev), EC 4.3.1.17
   Enzyme_GPR_342_complex => L-Serine [cytosol] + Enzyme_GPR_342
   Genes: b4471 or b1814 or b2797 or b3708

19. L-serine deaminase_k2 (SERD_L_k2), EC 4.3.1.17
   Enzyme_GPR_342_complex => Ammonium [cytosol] + Pyruvate [cytosol] + Enzyme_GPR_342
   Genes: b4471 or b1814 or b2797 or b3708

20. D-serine deaminase_k1 (SERD_D_k1), EC 4.3.1.18
   D-Serine [cytosol] + Enzyme_GPR_1078 => Enzyme_GPR_1078_complex
   Genes: b2366

21. D-serine deaminase_k1 (SERD_D_k1_rev), EC 4.3.1.18
   Enzyme_GPR_1078_complex => D-Serine [cytosol] + Enzyme_GPR_1078
   Genes: b2366

22. D-serine deaminase_k2 (SERD_D_k2), EC 4.3.1.18
   Enzyme_GPR_1078_complex => Ammonium [cytosol] + Pyruvate [cytosol] + Enzyme_GPR_1078
   Genes: b2366

23. glycerate kinase_k1 (GLYCK2_k1), EC 2.7.1.31
   ATP [cytosol] + (R)-Glycerate [cytosol] + Enzyme_GPR_1175 => Enzyme_GPR_1175_complex
   Genes: b3124

24. glycerate kinase_k1 (GLYCK2_k1_rev), EC 2.7.1.31
   Enzyme_GPR_1175_complex => ATP [cytosol] + (R)-Glycerate [cytosol] + Enzyme_GPR_1175
   Genes: b3124

25. glycerate kinase_k2 (GLYCK2_k2), EC 2.7.1.31
   Enzyme_GPR_1175_complex => D-Glycerate 2-phosphate [cytosol] + ADP [cytosol] + H+ [cytosol] + Enzyme_GPR_1175
   Genes: b3124

26. phosphoglycerate dehydrogenase_k1 (PGCD_k1), EC 1.1.1.95
   3-Phospho-D-glycerate [cytosol] + NAD+ [cytosol] + Enzyme_GPR_1143 => Enzyme_GPR_1143_complex
   Genes: b2913

27. phosphoglycerate dehydrogenase_k1 (PGCD_k1_rev), EC 1.1.1.95
   Enzyme_GPR_1143_complex => 3-Phospho-D-glycerate [cytosol] + NAD+ [cytosol] + Enzyme_GPR_1143
   Genes: b2913

28. phosphoglycerate dehydrogenase_k2 (PGCD_k2), EC 1.1.1.95
   Enzyme_GPR_1143_complex => 3-Phosphohydroxypyruvate [cytosol] + H+ [cytosol] + NADH [cytosol] + Enzyme_GPR_1143
   Genes: b2913

29. phosphoserine transaminase_k1 (PSERT_k1), EC 2.6.1.52
   3-Phosphohydroxypyruvate [cytosol] + L-Glutamate [cytosol] + Enzyme_GPR_916 => Enzyme_GPR_916_complex
   Genes: b0907

30. phosphoserine transaminase_k1 (PSERT_k1_rev), EC 2.6.1.52
   Enzyme_GPR_916_complex => 3-Phosphohydroxypyruvate [cytosol] + L-Glutamate [cytosol] + Enzyme_GPR_916
   Genes: b0907

31. phosphoserine transaminase_k2 (PSERT_k2), EC 2.6.1.52
   Enzyme_GPR_916_complex => 2-Oxoglutarate [cytosol] + O-Phospho-L-serine [cytosol] + Enzyme_GPR_916
   Genes: b0907

32. phosphoserine phosphatase (L-serine)_k1 (PSP_L_k1), EC 3.1.3.3
   H2O [cytosol] + O-Phospho-L-serine [cytosol] + Enzyme_GPR_1362 => Enzyme_GPR_1362_complex
   Genes: b4388

33. phosphoserine phosphatase (L-serine)_k1 (PSP_L_k1_rev), EC 3.1.3.3
   Enzyme_GPR_1362_complex => H2O [cytosol] + O-Phospho-L-serine [cytosol] + Enzyme_GPR_1362
   Genes: b4388

34. phosphoserine phosphatase (L-serine)_k2 (PSP_L_k2), EC 3.1.3.3
   Enzyme_GPR_1362_complex => Phosphate [cytosol] + L-Serine [cytosol] + Enzyme_GPR_1362
   Genes: b4388

35. phospho-L-serine phosphatase (periplasmic)_k1 (PSP_Lpp_k1), EC 3.1.3.3
   H2O [periplasm] + O-Phospho-L-serine [periplasm] + Enzyme_GPR_1318 => Enzyme_GPR_1318_complex
   Genes: b4055

36. phospho-L-serine phosphatase (periplasmic)_k1 (PSP_Lpp_k1_rev), EC 3.1.3.3
   Enzyme_GPR_1318_complex => H2O [periplasm] + O-Phospho-L-serine [periplasm] + Enzyme_GPR_1318
   Genes: b4055

37. phospho-L-serine phosphatase (periplasmic)_k2 (PSP_Lpp_k2), EC 3.1.3.3
   Enzyme_GPR_1318_complex => Phosphate [periplasm] + L-Serine [periplasm] + Enzyme_GPR_1318
   Genes: b4055

38. L-threonine dehydrogenase_k1 (THRD_k1), EC 1.1.1.103
   NAD+ [cytosol] + L-Threonine [cytosol] + Enzyme_GPR_1223 => Enzyme_GPR_1223_complex
   Genes: b3616

39. L-threonine dehydrogenase_k1 (THRD_k1_rev), EC 1.1.1.103
   Enzyme_GPR_1223_complex => NAD+ [cytosol] + L-Threonine [cytosol] + Enzyme_GPR_1223
   Genes: b3616

40. L-threonine dehydrogenase_k2 (THRD_k2), EC 1.1.1.103
   Enzyme_GPR_1223_complex => L-2-Amino-3-oxobutanoate [cytosol] + H+ [cytosol] + NADH [cytosol] + Enzyme_GPR_1223
   Genes: b3616